One subsystem of 1496.6001.PATRIC.KEGGprot.bhi (csbl/cdifficile_diet_interactions), a genome-scale metabolic model of an organism or community that the file does not name: 10 reactions and 6 genes.
The model file names no subsystems; reactions are grouped by the subsystem or pathway that their identifiers have in BiGG, VMH, KEGG or MetaCyc, so a group may be only a fragment of its pathway.
The model names genes by KEGG entries, such as pko:PKOR_19500. These are probably homologs, not this organism's own genes.

1. O-Phospho-4-hydroxy-L-threonine phospho-lyase (adding water), EC 4.2.3.1
   4-(Phosphonooxy)-threonine + H2O → 4-Hydroxy-L-threonine + Phosphate  (cytosol)
   Genes: pko:PKOR_19500 or cdc:CD196_1982

2. Pyridoxine:oxygen oxidoreductase (deaminating), EC 1.1.3.12, 1.4.3.5
   Pyridoxol + O2 → Pyridoxal + H2O2  (cytosol)
   Genes: metz:METMT2_0748 or ccb:Clocel_4056

3. Rxnbwi-11.D, EC 2.7.1.35
   ATP + Pyridoxal ⇌ ADP + Pyridoxal phosphate + H+  (cytosol)
   Genes: cdf:CD630_13530

4. Pyridoxamine:oxygen oxidoreductase (deaminating), EC 1.4.3.5
   PM + H2O + O2 → NH3 + H2O2 + Pyridoxal  (cytosol)
   Genes: metz:METMT2_0748 or ccb:Clocel_4056

5. 2.7.1.35 (Plastidal), EC 2.7.1.-
   ATP + Pyridoxol ⇌ ADP + H+ + Pyridoxine phosphate  (cytosol)
   Genes: cdf:CD630_13530

6. 1.4.3.5 (Plastidal)
   Pyridoxine phosphate + O2 → Pyridoxal phosphate + H2O2  (cytosol)
   Genes: metz:METMT2_0748 or ccb:Clocel_4056

7. 2.7.1.35 (Plastidal)
   ATP + PM ⇌ ADP + H+ + Pyridoxamine phosphate  (cytosol)
   Genes: cdf:CD630_13530

8. 1.4.3.5 (Plastidal)
   Pyridoxamine phosphate + H2O + O2 → NH3 + Pyridoxal phosphate + H2O2  (cytosol)
   Genes: metz:METMT2_0748 or ccb:Clocel_4056

9. NAD-dependent threonine 4-phosphate dehydrogenase, EC 1.1.1.262
   NAD + 4-(Phosphonooxy)-threonine ⇌ 2-Amino-3-oxo-4-phosphonooxybutyrate + NADH + H+  (cytosol)
   Genes: rhj:HZY79_12550

10. rxn05116
   H+ + 2-Amino-3-oxo-4-phosphonooxybutyrate → 3-Amino-2-oxopropyl phosphate + CO2  (cytosol)
   Genes: rhj:HZY79_12550

Subsystem: Vitamin B6 metabolism